Lipopolysaccharide biosynthesis in an organism or community that the file does not name
Subsystem of HOT1A3_carveme_annotations_nogap_model_SEED_model (wosnat/HOT1A3-model), a genome-scale metabolic model of an organism or community that the file does not name. It holds 9 reactions and 9 genes.
The model file names no subsystems; reactions are grouped by the subsystem or pathway that their identifiers have in BiGG, VMH, KEGG or MetaCyc, so a group may be only a fragment of its pathway.

reaction | equation | compartment | EC | gene rule | PMID
rxn03181_c0: ATP 2 3 2 3 tetrakis3 hydroxytetradecanoyl D glucosaminyl beta D 1 6 glucosaminyl alpha phosphate 4 O phosphotransferase | ATP + Lipid A disaccharide => ADP + H+ + Lipid IV(A) | cytosol_0 | 2.7.1.130 | ACZ81_RS09695 | -
rxn03182_c0: CMP 3 deoxy D manno oct 2 ulosonate lipid IVA 3 deoxy D manno oct 2 ulosonate transferase | CMP-KDO + Lipid IV(A) <=> CMP + H+ + KDO-lipid IV(A) | cytosol_0 | 2.4.99.12 | ACZ81_RS01715 | -
rxn03439_c0: CMP 3 deoxy D manno oct 2 ulosonate KDO lipid IVA 3 deoxy D manno oct 2 ulosonate transferase | CMP-KDO + KDO-lipid IV(A) <=> CMP + H+ + kdo2-lipid iva | cytosol_0 | 2.4.99.13 | ACZ81_RS01715 | -
rxn02331_c0: phosphoenolpyruvate D arabinose 5 phosphate C 1 carboxyvinyltransferase phosphate hydrolysing 2 carboxy 2 oxoethyl forming | H2O + Phosphoenolpyruvate + D-Arabinose5-phosphate => Phosphate + 3-Deoxy-D-manno-octulosonate8-phosphate | cytosol_0 | 2.5.1.55, 4.1.2.16 | ACZ81_RS07350 | -
rxn02404_c0: 3-Deoxy-D-manno-octulosonate-8-phosphate 8-phosphohydrolase | H2O + 3-Deoxy-D-manno-octulosonate8-phosphate => Phosphate + KDO | cytosol_0 | 3.1.3.45 | ACZ81_RS03750 | -
rxn02405_c0: CTP:3-deoxy-D-manno-octulosonate cytidylyltransferase | CTP + KDO => PPi + H+ + CMP-KDO | cytosol_0 | 2.7.7.38 | ACZ81_RS09705 | -
rxn06729_c0: 3 Hydroxytetradecanoly acyl carrier protein UDP N acetyl glucosamine 3 O 3 hydroxytetradecanoyltransferase | UDP-N-acetylglucosamine + H+ + HMA => UDP-3-O-(beta-hydroxymyristoyl)-N-acetylglucosamine + ACP | cytosol_0 | 2.3.1.129 | ACZ81_RS04885 or ACZ81_RS08570 | -
rxn03146_c0: UDP 3 O 3R 3 hydroxymyristoyl N acetylglucosamine amidohydrolase | H2O + UDP-3-O-(beta-hydroxymyristoyl)-N-acetylglucosamine <=> Acetate + UDP-3-O-(beta-hydroxymyristoyl)-D-glucosamine | cytosol_0 | 3.5.1.108 | ACZ81_RS14735 | -
rxn06723_c0: 3R 3 hydroxymyristoyl acyl carrier protein UDP 3 O 3R 3 hydroxymyristoyl alpha D glucosamine N acetyltransferase | UDP-3-O-(beta-hydroxymyristoyl)-D-glucosamine + HMA => UDP-2,3-bis(3-hydroxytetradecanoyl)glucosamine + ACP | cytosol_0 | 2.3.1.191 | ACZ81_RS13055 | -